SRR9220025.asm1 (Gibbons-Lab/2021_microbiome_course_data): PHAs Metabolism
Organism: an organism or community that the file does not name
22 reactions and 1 gene.
The model file names no subsystems; reactions are grouped by the subsystem or pathway that their identifiers have in BiGG, VMH, KEGG or MetaCyc, so a group may be only a fragment of its pathway.

1. 3 Hydroxyacyl ACPCoA Transacylase
   (R)-3-Hydroxyoctanoyl-[acyl-carrier protein] + CoA <=> Acyl carrier protein + (R)-Hydroxyoctanoyl-CoA  (cytosol)

2. 3R  3 Hydroxyacyl CoANADP oxidoreductase, EC 1.1.1.36
   3-Oxooctanoyl-CoA + H+ + NADPH <=> (R)-Hydroxyoctanoyl-CoA + NADP+  (cytosol)
   Genes: k141_39_48

3. 3R  3 Hydroxyacyl CoANADP oxidoreductase, EC 1.1.1.36
   3-Oxodecanoyl-CoA + H+ + NADPH <=> (R)-Hydroxydecanoyl-CoA + NADP+  (cytosol)
   Genes: k141_39_48

4. R  Hydroxyacyl CoANADP oxidoreductase
   3-Oxododecanoyl-CoA + H+ + NADPH <=> (R)-3-Hydroxydodecanoyl-CoA + NADP+  (cytosol)
   Genes: k141_39_48

5. R  Hydroxyacyl CoANADP oxidoreductase
   3 oxo 5Z dodedecenyl CoA + H+ + NADPH <=> (R)-Hydroxydodecanoyl-5-en-CoA + NADP+  (cytosol)
   Genes: k141_39_48

6. R  Hydroxyacyl CoANADP oxidoreductase
   3 oxo 6Z dodedecenyl CoA + H+ + NADPH <=> 3 hydroxy 6Z dodedecenyl CoA + NADP+  (cytosol)
   Genes: k141_39_48

7. 3R  3 Hydroxyacyl CoANADP oxidoreductase, EC 1.1.1.36
   3-Oxotetradecanoyl-CoA + H+ + NADPH <=> (R)-3-hydroxytetradecanoyl-coa + NADP+  (cytosol)
   Genes: k141_39_48

8. 3 hydroxyacyl Coa dehydratase   3R  3 hydroxytetradecanoyl CoA
   (R)-3-hydroxytetradecanoyl-coa <=> H2O + Trans-Tetradec-2-enoyl-CoA  (cytosol)

9. R  Hydroxyacyl CoANADP oxidoreductase
   3 oxo 5Z tetradecenyl CoA + H+ + NADPH <=> 3 hydroxy 5Z tetradecenyl CoA + NADP+  (cytosol)
   Genes: k141_39_48

10. R  Hydroxyacyl CoANADP oxidoreductase
   3 oxo 7Z tetradecenyl CoA + H+ + NADPH <=> (R)-3-hydroxy-cis-myristol-7-eoyl-CoA + NADP+  (cytosol)
   Genes: k141_39_48

11. R  Hydroxyacyl CoANADP oxidoreductase
   3 oxo 5Z 8Z tetradec dienyl CoA + H+ + NADPH <=> 3 hydroxy 5Z 8Z tetradecedienyl CoA + NADP+  (cytosol)
   Genes: k141_39_48

12. 3R  3 Hydroxyacyl CoANADP oxidoreductase, EC 1.1.1.36
   3-Oxohexanoyl-CoA + H+ + NADPH <=> (R)-Hydroxyhexanoyl-CoA + NADP+  (cytosol)
   Genes: k141_39_48

13. 3R  3 Hydroxyacyl CoANADP oxidoreductase
   3 oxoheptanoyl CoA + H+ + NADPH <=> 3 Hydroxyheptanoyl CoA + NADP+  (cytosol)
   Genes: k141_39_48

14. 3R  3 Hydroxyacyl CoANADP oxidoreductase
   3 Oxononanoyl CoA + H+ + NADPH <=> 3 Hydroxynonanoyl CoA + NADP+  (cytosol)
   Genes: k141_39_48

15. R  Hydroxyacyl CoANADP oxidoreductase
   3 Oxophenyldecanoyl CoA + H+ + NADPH <=> 3 Hydroxyphenyldecanoyl CoA + NADP+  (cytosol)
   Genes: k141_39_48

16. R  Hydroxyacyl CoANADP oxidoreductase
   3 Oxophenylbutanoyl CoA + H+ + NADPH <=> 3 Hydroxyphenylbutanoyl CoA + NADP+  (cytosol)
   Genes: k141_39_48

17. R  Hydroxyacyl CoANADP oxidoreductase
   3 Oxophenylpentanoyl CoA + H+ + NADPH <=> 3 Hydroxyphenylpentanoyl CoA + NADP+  (cytosol)
   Genes: k141_39_48

18. R  Hydroxyacyl CoANADP oxidoreductase
   3 Oxophenylhexanoyl CoA + H+ + NADPH <=> 3 Hydroxyphenylhexanoyl CoA + NADP+  (cytosol)
   Genes: k141_39_48

19. R  Hydroxyacyl CoANADP oxidoreductase
   3 Oxophenylheptanoyl CoA + H+ + NADPH <=> 3 Hydroxyphenylheptanoyl CoA + NADP+  (cytosol)
   Genes: k141_39_48

20. R  Hydroxyacyl CoANADP oxidoreductase
   3 Oxophenyloctanoyl CoA + H+ + NADPH <=> 3 Hydroxyphenyloctanoyl CoA + NADP+  (cytosol)
   Genes: k141_39_48

21. R  Hydroxyacyl CoANADP oxidoreductase
   3 Oxophenylnonanoyl CoA + H+ + NADPH <=> 3 Hydroxyphenylnonanoyl CoA + NADP+  (cytosol)
   Genes: k141_39_48

22. R  Hydroxyacyl CoANADP oxidoreductase
   3 Oxo 6 acetylthiohexanoyl CoA + H+ + NADPH <=> 3 Hydroxy 6 acetylthiohexanoyl CoA + NADP+  (cytosol)
   Genes: k141_39_48